# Cardiolipin Biosynthesis CL(10:0/i-13:0/19:0/a-21:0) (PW182452)

Organism: Homo sapiens
Category: Metabolic

## Description
Cardiolipin (CL) is an important component of the inner mitochondrial membrane where it constitutes about 20% of the total lipid composition. It is essential for the optimal function of numerous enzymes that are involved in mitochondrial energy metabolism (Wikipedia). Cardiolipin biosynthesis occurs mainly in the mitochondria, but there also exists an alternative synthesis route for CDP-diacylglycerol that takes place in the endoplasmic reticulum. This second route may supplement this pathway. All membrane-localized enzymes are coloured dark green in the image. First, dihydroxyacetone phosphate (or glycerone phosphate) from glycolysis is used by the cytosolic enzyme glycerol-3-phosphate dehydrogenase [NAD(+)] to synthesize sn-glycerol 3-phosphate. Second, the mitochondrial outer membrane enzyme glycerol-3-phosphate acyltransferase esterifies an acyl-group to the sn-1 position of sn-glycerol 3-phosphate to form 1-acyl-sn-glycerol 3-phosphate (lysophosphatidic acid or LPA). Third, the enzyme 1-acyl-sn-glycerol-3-phosphate acyltransferase converts LPA into phosphatidic acid (PA or 1,2-diacyl-sn-glycerol 3-phosphate) by esterifying an acyl-group to the sn-2 position of the glycerol backbone. PA is then transferred to the inner mitochondrial membrane to continue cardiolipin synthesis. Fourth, magnesium-dependent phosphatidate cytidylyltransferase catalyzes the conversion of PA into CDP-diacylglycerol. Fifth, CDP-diacylglycerol--glycerol-3-phosphate 3-phosphatidyltransferase synthesizes phosphatidylglycerophosphate (PGP). Sixth, phosphatidylglycerophosphatase and protein-tyrosine phosphatase dephosphorylates PGP to form phosphatidylglycerol (PG). Last, cardiolipin synthase catalyzes the synthesis of cardiolipin by transferring a phosphatidyl group from a second CDP-diacylglycerol to PG. It requires a divalent metal cation cofactor.

## References
PMID 16678169, PMID 21173190, PMID 22409430, PMID 16460752